Path2Models BMID000000141925: Polyketide sugar unit biosynthesis
Organism: Caulobacter segnis (strain ATCC 21756 / DSM 7131 / JCM 7823 / NBRC 15250 / LMG 17158 / TK0059)
4 reactions and 11 genes.
The model assigns no subsystems; reactions are grouped by the KEGG pathway of their KEGG reaction, so a group may be only a fragment of its pathway. Arrows are two-way because the pipeline did not curate directions.

- H(+) + dTDP-4-dehydro-6-deoxy-L-mannose(2-) + NADPH <=> NADP(+) + dTDP-6-deoxy-beta-L-mannose in the intracellular. dTDP-6-deoxy-L-talose:NADP+ 4-oxidoreductase (EC 1.1.1.133, 1.1.1.134), encoded by Cseg_4101 or Cseg_4117 or MetaCyc_GHVG_4159_MONOMER or MetaCyc_GHVG_4176_MONOMER. KEGG R02776, R02777.
- dTDP-4-dehydro-6-deoxy-L-mannose(2-) <=> dTDP-4-dehydro-6-deoxy-alpha-D-glucose in the intracellular. dTDP-4-dehydro-6-deoxy-D-glucose 3,5-epimerase (EC 5.1.3.13), encoded by Cseg_4122 or MetaCyc_GHVG_4181_MONOMER. KEGG R06514.
- H2O + dTDP-4-dehydro-6-deoxy-alpha-D-glucose <=> dTDP-alpha-D-glucose in the intracellular. dTDPglucose 4,6-hydro-lyase (EC 4.2.1.46), encoded by Cseg_2754 or Cseg_4118 or MetaCyc_GHVG_4177_MONOMER. KEGG R06513.
- H(+) + diphosphate(3-) + dTDP-alpha-D-glucose <=> H(+) + dTTP(3-) + alpha-D-glucose 1-phosphate(2-) in the intracellular. dTTP:alpha-D-glucose-1-phosphate thymidylyltransferase (EC 2.7.7.24, 2.7.7.33), encoded by Cseg_4116 or MetaCyc_GHVG_4175_MONOMER. KEGG R02328.

Genes: Cseg_4101, Cseg_4117, MetaCyc_GHVG_4159_MONOMER, MetaCyc_GHVG_4176_MONOMER, Cseg_4122, MetaCyc_GHVG_4181_MONOMER, Cseg_2754, Cseg_4118, MetaCyc_GHVG_4177_MONOMER, Cseg_4116, MetaCyc_GHVG_4175_MONOMER